One subsystem of AGORA2 Helicobacter pylori Hp H 27, a genome-scale metabolic model of Helicobacter pylori Hp H 27, version 2.01: 19 reactions and 8 genes.
Reactions are grouped by the subsystem they have in other AGORA2 strains.

reaction | equation | compartment | EC | gene rule | PMID
S-adenosylmethione:2-demthylmenaquinone methyltransferase (menaquinone 8) | 2-Demethylmenaquinone 8 + S-Adenosyl-L-methionine ⇌ S-Adenosyl-L-homocysteine + H+ + Menaquinone 8 | cytoplasm | - | 992040.3.82.peg | -
Chorismate dehydratase | chorismate → 3-[(1-Carboxyvinyl)oxy]benzoate + H2O | cytoplasm | - | 992040.3.1392.peg | -
Aminodeoxyfutalosine synthase | 3-[(1-Carboxyvinyl)oxy]benzoate + S-Adenosyl-L-methionine + H2O → 6-Amino-6-deoxyfutalosine + Bicarbonate + L-methionine | cytoplasm | - | 992040.3.1268.peg | -
Aminodeoxyfutalosine deaminase | 6-Amino-6-deoxyfutalosine + H2O → Futalosinate + Ammonium | cytoplasm | - | 992040.3.306.peg | -
Futalosine hydrolase | Futalosinate + H2O → Dehypoxanthine futalosinate + Hypoxanthine | cytoplasm | - | 992040.3.306.peg | -
Dehypoxanthine futalosine:S-adenosyl-L-methionine oxidoreductase (cyclizing) | S-Adenosyl-L-methionine + Dehypoxanthine futalosinate → Cyclic dehypoxanthine futalosine + 5-Deoxyadenosine + H+ + L-methionine | cytoplasm | - | 992040.3.1270.peg | -
1,4-dihydroxy-6-naphthoate synthase (predicted reaction) | Cyclic dehypoxanthine futalosine → 1,4-dihydroxy-6-naphthoate + D-Glyceraldehyde | cytoplasm | - | 992040.3.381.peg | -
1,4-dihydroxy-6-naphthoate octaprenyltransferase (predicted reaction) | 1,4-dihydroxy-6-naphthoate + H+ + all-trans-Octaprenyl diphosphate → 2-Demethylmenaquinol 8 + CO2 + Diphosphate | cytoplasm | - | 992040.3.496.peg or 992040.3.599.peg | -
S-adenosylmethione:2-demthylmenaquinole methyltransferase (menaquinone 8) | 2-Demethylmenaquinol 8 + S-Adenosyl-L-methionine → S-Adenosyl-L-homocysteine + H+ + Menaquinol 8 | cytoplasm | 2.1.1.163 | - | -
Aminodeoxyfutalosine nucleosidase | 6-Amino-6-deoxyfutalosine + H2O → Adenine + Dehypoxanthine futalosinate + H+ | cytoplasm | - | 992040.3.306.peg | -
Chorismate pyruvate lyase | chorismate → 4-hydroxybenzoate + Pyruvate | cytoplasm | 4.1.3.40 | - | -
Hydroxybenzoate octaprenyltransferase | 4-hydroxybenzoate + all-trans-Octaprenyl diphosphate → 3-Octaprenyl-4-hydroxybenzoate + Diphosphate | cytoplasm | 2.5.1.39 | - | -
Octaprenyl-hydroxybenzoate decarboxylase | 3-Octaprenyl-4-hydroxybenzoate + H+ → 2-Octaprenylphenol + CO2 | cytoplasm | 4.1.1.- | - | -
2-Octaprenylphenol hydroxylase (anaerobic) | 2-Octaprenylphenol + 2 ATP + 3 H2O + NAD+ → 2-Octaprenyl-6-hydroxyphenol + 2 ADP + 3 H+ + NADH + 2 phosphate | cytoplasm | - | - | -
2-octaprenyl-6-hydroxyphenol methylase | 2-Octaprenyl-6-hydroxyphenol + S-Adenosyl-L-methionine → 2-Octaprenyl-6-methoxyphenol + S-Adenosyl-L-homocysteine + H+ | cytoplasm | 2.1.1.222, 2.1.1.64 | - | -
2-octaprenyl-6-methoxyphenol hydroxylase (anaerobic) | 2-Octaprenyl-6-methoxyphenol + 2 ATP + 3 H2O + NAD+ → 2-Octaprenyl-6-methoxy-1,4-benzoquinol + 2 ADP + 3 H+ + NADH + 2 phosphate | cytoplasm | 1.14.13.- | - | -
2-Octaprenyl-6-methoxy-benzoquinol methylase | 2-Octaprenyl-6-methoxy-1,4-benzoquinol + S-Adenosyl-L-methionine → 2-Octaprenyl-3-methyl-6-methoxy- 1,4-benzoquinol + S-Adenosyl-L-homocysteine + H+ | cytoplasm | 2.1.1.201 | - | -
2-Octaprenyl-3-methyl-6-methoxy-1,4-benzoquinol hydroxylase (anaerobic) | 2-Octaprenyl-3-methyl-6-methoxy- 1,4-benzoquinol + 2 ATP + 3 H2O + NAD+ → 2-Octaprenyl-3-methyl-5-hydroxy-6-methoxy-1,4-benzoquinol + 2 ADP + 3 H+ + NADH + 2 phosphate | cytoplasm | 1.14.13.- | - | -
3-Dimethylubiquinonol 3-methyltransferase | 2-Octaprenyl-3-methyl-5-hydroxy-6-methoxy-1,4-benzoquinol + S-Adenosyl-L-methionine → S-Adenosyl-L-homocysteine + H+ + Ubiquinol-8 | cytoplasm | 2.1.1.64 | - | -

Genes: 992040.3.306.peg, 992040.3.1268.peg, 992040.3.82.peg, 992040.3.1392.peg, 992040.3.496.peg, 992040.3.599.peg, 992040.3.381.peg, 992040.3.1270.peg

Subsystem: Ubiquinone and other terpenoid-quinone biosynthesis